One subsystem of AGORA2 Staphylococcus epidermidis VCU129, a genome-scale metabolic model of Staphylococcus epidermidis VCU129, version 2.01: 18 reactions and 4 genes.

- L-alanyl-L-aspartate + Water <=> L-alanine + L-aspartate in the cytosol. Hydrolysis of L-alanyl-L-aspartate (EC 3.4.11.23), encoded by (WP_002447444.1 or SEVCU129_RS03445) or SEVCU129_RS08200 or SEVCU129_RS09685.
- L-alanyl-L-glutamine + Water <=> L-alanine + L-glutamine in the cytosol. Hydrolysis of L-alanyl-L-glutamine (EC 3.4.11.23), encoded by (SEVCU129_RS03445 or WP_002447444.1) or SEVCU129_RS08200 or SEVCU129_RS09685.
- L-alanyl-L-glutamate + Water <=> L-alanine + L-glutamate in the cytosol. Hydrolysis of L-alanyl-L-glutamate (EC 3.4.11.23), encoded by (SEVCU129_RS03445 or WP_002447444.1) or SEVCU129_RS08200 or SEVCU129_RS09685.
- L-alanylglycine + Water <=> L-alanine + Glycine in the cytosol. Hydrolysis of L-alanylglycine (EC 3.4.11.23), encoded by (WP_002447444.1 or SEVCU129_RS03445) or SEVCU129_RS08200 or SEVCU129_RS09685.
- L-alanyl-L-histidine + Water <=> L-alanine + L-histidine in the cytosol. Hydrolysis of L-alanyl-L-histidine (EC 3.4.11.23), encoded by (SEVCU129_RS03445 or WP_002447444.1) or SEVCU129_RS08200 or SEVCU129_RS09685.
- L-alanyl-L-leucine + Water <=> L-alanine + L-leucine in the cytosol. Hydrolysis of L-alanyl-L-leucine (EC 3.4.11.23), encoded by (WP_002447444.1 or SEVCU129_RS03445) or SEVCU129_RS08200 or SEVCU129_RS09685.
- L-alanyl-L-threonine + Water <=> L-alanine + L-threonine in the cytosol. Hydrolysis of L-alanyl-L-threonine (EC 3.4.11.23), encoded by (WP_002447444.1 or SEVCU129_RS03445) or SEVCU129_RS08200 or SEVCU129_RS09685.
- Water + L-methionyl-L-alanine <=> L-alanine + L-methionine in the cytosol. Hydrolysis of L-methionyl-L-alanine (EC 3.4.11.23), encoded by (WP_002447444.1 or SEVCU129_RS03445) or SEVCU129_RS08200 or SEVCU129_RS09685.
- Glycyl-L-methionine + Water <=> Glycine + L-methionine in the cytosol. Hydrolysis of Glycyl-L-methionine (EC 3.4.11.23), encoded by (WP_002447444.1 or SEVCU129_RS03445) or SEVCU129_RS08200 or SEVCU129_RS09685.
- Glycyl-L-asparagine + Water <=> L-asparagine + Glycine in the cytosol. Hydrolysis of Glycyl-L-asparagine (EC 3.4.11.23), encoded by (WP_002447444.1 or SEVCU129_RS03445) or SEVCU129_RS08200 or SEVCU129_RS09685.
- Glycyl-L-aspartate + Water <=> L-aspartate + Glycine in the cytosol. Hydrolysis of Glycyl-L-aspartate (EC 3.4.11.23), encoded by (SEVCU129_RS03445 or WP_002447444.1) or SEVCU129_RS08200 or SEVCU129_RS09685.
- Glycyl-L-glutamine + Water <=> L-glutamine + Glycine in the cytosol. Hydrolysis of Glycyl-L-glutamine (EC 3.4.11.23), encoded by (WP_002447444.1 or SEVCU129_RS03445) or SEVCU129_RS08200 or SEVCU129_RS09685.
- Glycyl-L-glutamate + Water <=> L-glutamate + Glycine in the cytosol. Hydrolysis of Glycyl-L-glutamate (EC 3.4.11.23), encoded by (SEVCU129_RS03445 or WP_002447444.1) or SEVCU129_RS08200 or SEVCU129_RS09685.
- Glycylleucine + Water <=> Glycine + L-leucine in the cytosol. Hydrolysis of Glycylleucine (EC 3.4.11.2), encoded by (SEVCU129_RS03445 or WP_002447444.1) or SEVCU129_RS08200 or SEVCU129_RS09685.
- Glycylphenylalanine + Water <=> Glycine + L-phenylalanine in the cytosol. Hydrolysis of Glycylphenylalanine (EC 3.4.11.2), encoded by (WP_002447444.1 or SEVCU129_RS03445) or SEVCU129_RS08200 or SEVCU129_RS09685.
- Glycylproline + Water <=> Glycine + L-proline in the cytosol. Hydrolysis of Prolylglycine (EC 3.4.13.18), encoded by (WP_002447444.1 or SEVCU129_RS03445) or SEVCU129_RS08200 or SEVCU129_RS09685.
- Glycyl-L-tyrosine + Water <=> Glycine + L-tyrosine in the cytosol. Hydrolysis of Glycyl-L-tyrosine (EC 3.4.11.23), encoded by (WP_002447444.1 or SEVCU129_RS03445) or SEVCU129_RS08200 or SEVCU129_RS09685.
- Gly-Cys + Water => L-cysteine + Glycine in the cytosol. Gly-Cys aminopeptidase, encoded by (SEVCU129_RS03445 or WP_002447444.1) or SEVCU129_RS08200 or SEVCU129_RS09685.

Genes: WP_002447444.1, SEVCU129_RS03445, SEVCU129_RS08200, SEVCU129_RS09685

Subsystem: Peptide metabolism